Amino acids and related molecules in an organism or community that the file does not name
Subsystem of SRR9206235.asm1 (Gibbons-Lab/2021_microbiome_course_data), a genome-scale metabolic model of an organism or community that the file does not name. It holds 18 reactions and 13 genes.
The model file names no subsystems; reactions are grouped by the subsystem or pathway that their identifiers have in BiGG, VMH, KEGG or MetaCyc, so a group may be only a fragment of its pathway.

1. Tetrahydrodipicolinate acetyltransferase (APATi), EC 2.3.1.-, 2.3.1.89
   Acetyl-CoA + H2O + 2,3,4,5-Tetrahydrodipicolinate <=> N Acetyl L 2 amino 6 oxopimelate + CoA  (cytosol)
   Genes: k141_25_41
   Rhea 13085, 13086; KEGG R04364; MetaNetX MNXR95864

2. Acetyl L L diaminopimelate aminotransferase (APTA1i)
   N Acetyl L 2 amino 6 oxopimelate + L-Glutamate => N6 Acetyl LL 2 6 diaminopimelate + 2-Oxoglutarate  (cytosol)
   Genes: k141_69_199
   MetaNetX MNXR95903

3. N6 acetyl LL 2 6 diaminoheptanedioate amidohydrolase (ADPDA)
   N6 Acetyl LL 2 6 diaminopimelate + H2O <=> LL-2,6-Diaminoheptanedioate + Acetate  (cytosol)
   MetaNetX MNXR95477

4. Histidinol phosphate transaminase (HSTPTr), EC 2.6.1.9
   L-Glutamate + 3-(Imidazol-4-yl)-2-oxopropyl phosphate <=> 2-Oxoglutarate + L-Histidinol phosphate  (cytosol)
   Genes: k141_76_126
   Rhea 23744, 23745; KEGG R03243; MetaNetX MNXR95852

5. Dihydroxy acid dehydratase  2 3 dihydroxy 3 methylpentanoate (DHAD3)
   (R)-2,3-Dihydroxy-3-methylpentanoate => R 2 Oxo 3 methylpentanoate + H2O  (cytosol)
   Genes: k141_84_311
   MetaNetX MNXR97360

6. Isoleucine dehydrogenase (ILEDHr), EC 1.4.1.20, 1.4.1.9
   H2O + L-Isoleucine + NAD+ <=> R 2 Oxo 3 methylpentanoate + H+ + NADH + Ammonium  (cytosol)
   MetaNetX MNXR100816

7. Imidazole glycerol 3 phosphate synthase (IG3PS_1), EC 2.4.2.-, 4.1.3.-
   L-Glutamine + 5-[(5-phospho-1-deoxyribulos-1-ylamino)methylideneamino]-1-(5-phosphoribosyl)imidazole-4-carboxamide => 5-Amino-1-(5-Phospho-D-ribosyl)imidazole-4-carboxamide + D-erythro-1-(Imidazol-4-yl)glycerol 3-phosphate + L-Glutamate + H+  (cytosol)
   Genes: k141_55_7 or (k141_55_7 and k141_55_9)
   Rhea 24793, 24794; KEGG R04558; MetaNetX MNXR100811

8. Imidazolonepropionase (IZPN_1), EC 3.5.2.7
   4-Imidazolone-5-propanoate + H2O => N-Formimidoyl-L-glutamate  (cytosol)
   Genes: k141_25_147
   Rhea 23660, 23661; KEGG R02288; MetaNetX MNXR100896

9. L amino acid ligase  L glycine L glycine (LAAL1)
   ATP + 2 Glycine => ADP + Glycylglycine + H+ + Phosphate  (cytosol)
   Genes: k141_84_216
   MetaNetX MNXR100956

10. L methionine S oxide reductase  trdrd (METSR_S1), EC 1.8.4.13, 1.8.4.14
   L Methionine S oxide + Reduced thioredoxin => H2O + L-Methionine + Oxidized thioredoxin  (cytosol)
   Genes: k141_84_108
   KEGG R02025; MetaNetX MNXR101484

11. L methionine R oxide  H2O2 (METSR_R2)
   Hydrogen peroxide + L-Methionine => H2O + L methionine R oxide  (cytosol)
   Genes: k141_84_108
   MetaNetX MNXR101486

12. L methionine R oxide reductase  trdrd (METSR_R1)
   L methionine R oxide + Reduced thioredoxin => H2O + L-Methionine + Oxidized thioredoxin  (cytosol)
   Genes: k141_84_108
   MetaNetX MNXR101485

13. Phosphoribosyl AMP cyclohydrolase (PRAMPC_1), EC 3.5.4.19
   H2O + 1-(5-Phosphoribosyl)-AMP => 1-(5-Phosphoribosyl)-5-[(5-phosphoribosylamino)methylideneamino]imidazole-4-carboxamide  (cytosol)
   Genes: k141_55_6
   Rhea 20049, 20050; KEGG R04037; MetaNetX MNXR103154

14. 5 deoxyribos 5 ylhomocysteinase (RHCYS), EC 4.4.1.21
   H2O + S-Ribosyl-L-homocysteine => L-Homocysteine + D-Ribose  (cytosol)
   MetaNetX MNXR104027

15. Sulfinoalanine decarboxylase (SALADC2), EC 4.1.1.15, 4.1.1.29
   L-Cysteate + H+ => CO2 + Taurine  (cytosol)
   Rhea 25221, 25222; KEGG R01682; MetaNetX MNXR101032

16. O succinylhomoserine lyase  methanethiol (SHSL3), EC 4.2.99.9
   Methanethiol + O-Succinyl-L-homoserine => H+ + L-Methionine + Succinate  (cytosol)
   Genes: k141_84_85
   MetaNetX MNXR104383

17. Tryptophanase  L cysteine (TRPAS1), EC 4.4.1.1, 4.4.1.28, 4.4.1.8
   L-Cysteine + H2O => Hydrogen sulfide + Ammonium + Pyruvate  (cytosol)
   Genes: k141_48_19
   Rhea 24931, 24932; KEGG R00782; MetaNetX MNXR96994

18. 2 keto 4 methylthiobutyrate transamination (UNK5)
   2-keto-4-methylthiobutyrate + L-Aspartate => L-Methionine + Oxaloacetate  (cytosol)
   Genes: k141_24_26
   MetaNetX MNXR105129

Genes: k141_25_41, k141_69_199, k141_84_311, k141_76_126, k141_55_7, k141_55_9, k141_25_147, k141_84_216, k141_84_108, k141_55_6, k141_84_85, k141_48_19, k141_24_26